AGORA 1.03 Paenibacillus daejeonensis DSM 15491: genome-scale metabolic model of Paenibacillus daejeonensis DSM 15491
AGORA reconstructs the metabolism of human gut microbes semi-automatically (Magnusdottir et al. 2017, PMID 27893703).

The model has 1524 reactions, 1303 metabolites and 1236 genes. Metabolites by compartment: cytosol 1140, extracellular space 163.

Subsystems (reactions, genes):
- Glycerophospholipid metabolism: 180, 27
- Exchange/demand reaction: 173, 128
- Transport, extracellular: 170, 170
- Fatty acid synthesis: 121, 48
- Cell wall biosynthesis: 64, 32
- Nucleotide interconversion: 58, 48
- Valine, leucine, and isoleucine metabolism: 41, 27
- Arginine and proline metabolism: 35, 45
- Glycolysis/gluconeogenesis: 34, 43
- Folate metabolism: 31, 31
- Methionine and cysteine metabolism: 27, 33
- Pentose phosphate pathway: 24, 38
- Citric acid cycle: 23, 31
- Starch and sucrose metabolism: 22, 25
- NAD metabolism: 20, 15
- Reactions with no subsystem: 20, 24
- Pyruvate metabolism: 19, 25
- Peptide metabolism: 18, 7
- Terpenoid backbone biosynthesis: 18, 13
- Glycine, serine, alanine, and threonine metabolism: 17, 29
- Vitamin B12 metabolism: 16, 13
- Ubiquinone and other terpenoid-quinone biosynthesis: 16, 11
- Histidine metabolism: 16, 21
- Pentose and glucuronate interconversions: 15, 30
- Vitamin B2 metabolism: 15, 19
- Purine catabolism: 14, 15
- Aminosugar metabolism: 14, 31
- Tryptophan metabolism: 13, 11
- Phenylalanine metabolism: 13, 20
- Pyrimidine catabolism: 13, 16
- Fructose and mannose metabolism: 13, 26
- Purine synthesis: 12, 15
- Alanine and aspartate metabolism: 12, 19
- Glyoxylate and dicarboxylate metabolism: 12, 11
- CoA synthesis: 11, 11
- Biotin metabolism: 11, 6
- Thiamine metabolism: 11, 11
- Vitamin B6 metabolism: 10, 15
- Pyrimidine synthesis: 10, 18
- Heme synthesis: 10, 13
- Glutamate metabolism: 10, 14
- Inositol phosphate metabolism: 9, 16
- Galactose metabolism: 9, 41
- Lysine metabolism: 8, 8
- Propanoate metabolism: 8, 21
- Tyrosine metabolism: 8, 10
- Urea cycle: 8, 12
- Glutathione metabolism: 6, 12
- Sulfur metabolism: 6, 21
- Plant polysaccharide degradation: 6, 20
- Oxidative phosphorylation: 6, 14
- Unassigned: 6, 5
- Nitrogen metabolism: 5, 7
- beta-Alanine metabolism: 4, 4
- Nucleotide salvage pathway: 4, 4
- Tetrahydrobiopterin metabolism: 4, 5
- Cholesterol metabolism: 4, 8
- Aminobenzoate degradation: 3, 5
- Fatty acid oxidation: 3, 4
- Butanoate metabolism: 3, 2
- Lipopolysaccharide biosynthesis: 3, 4
- Miscellaneous: 3, 6
- ROS detoxification: 3, 10
- Methane metabolism: 2, 3
- Nucleotide sugar metabolism: 2, 2
- tRNA Charging: 2, 2
- Biosynthesis of siderophore group nonribosomal peptides: 2, 4
- Squalene and cholesterol synthesis: 2, 3
- Benzoate degradation: 2, 3
- Ascorbate and aldarate metabolism: 1, 1
- Taurine and hypotaurine metabolism: 1, 2
- O-Glycan degradation: 1, 5
- Naphthalene degradation: 1, 1
- Vitamin A metabolism: 1, 5
- Lipoate metabolism: 1, 1
- Carbon fixation in photosynthetic organisms: 1, 2
- Selenoamino acid metabolism: 1, 3
- Steroid metabolism: 1, 3
- Others: 1, 1
- Bile acid synthesis: 1, 5

Biomass reaction biomass215: 0.0079397 10-Formyltetrahydrofolate + 0.0079397 2-Demethylmenaquinone 8 + 0.0079397 5-Methyltetrahydrofolate + 0.0079397 acyl carrier protein + 0.0018061 Peptidoglycan polymer (n subunits) + 0.0079397 Adenosylcobalamin + 0.0018061 Anteisoheptadecanoyllipoteichoic acid (n=24), linked, unsubstituted + 0.0018061 Anteisoheptadecanoyllipoteichoic acid (n=24), linked, N-acetyl-D-glucosamine + 0.0018061 Anteisoheptadecanoyllipoteichoic acid (n=24), linked, D-alanine substituted + 0.0018061 Anteisoheptadecanoyllipoteichoic acid (n=24), linked, glucose substituted + 0.26756 L-alanine + 0.0079397 S-Adenosyl-L-methionine + 0.1934 L-argininium(1+) + 0.14833 L-asparagine + 0.14833 L-aspartate(1-) + 41.2914 ATP + 0.0079397 calcium(2+) + 0.0079397 Chloride + 0.0085871 cardiolipin (tetraoctadecanoyl, n-C18:0) + 0.0085871 cardiolipin (14-methyl-hexadecanoyl, anteiso-C17) + 0.0085871 cardiolipin (15-methyl-hexadecanoyl, iso-C17) + 0.0079397 Coenzyme A + 0.0079397 Co2+ + 0.026124 CTP + 0.0079397 Cu2+ + 0.056954 L-cysteine + 0.012557 dATP + 0.014315 dCTP + 0.014315 dGTP + DNA replication + 0.012557 dTTP + 0.0079397 Flavin adenine dinucleotide oxidized + 0.0079397 Fe2+ + 0.0079397 Fe3+ + 0.26101 L-glutamine + 0.26101 L-glutamate(1-) + 0.40933 Glycine + 0.0018061 glycerol teichoic acid (n=45), linked, unsubstituted + 0.0018061 glycerol teichoic acid (n=45), linked, D-ala substituted + 0.0018061 glycerol teichoic acid (n=45), linked, glucose substituted + 0.0079397 Reduced glutathione + 0.042403 GTP + 41.257 proton + 0.081948 L-histidine + 0.0018061 Isoheptadecanoyllipoteichoic acid (n=24), linked, unsubstituted + 0.0018061 Isoheptadecanoyllipoteichoic acid (n=24), linked, N-acetyl-D-glucosamine + 0.0018061 Isoheptadecanoyllipoteichoic acid (n=24), linked, D-alanine substituted + 0.0018061 Isoheptadecanoyllipoteichoic acid (n=24), linked, glucose substituted + 0.27043 L-isoleucine + 0.0079397 potassium + 0.34746 L-leucine + 0.3237 L-lysinium(1+) + 0.1135 L-methionine + 0.0079397 magnesium + 0.0079397 Mn2+ + 0.0079397 Menaquinone 8 + 0.0079397 Nicotinamide adenine dinucleotide + 0.0079397 Nicotinamide adenine dinucleotide phosphate + 0.0085871 phosphatidylethanolamine (dioctadecanoyl, n-C18:0) + 0.0085871 Phosphatidylethanolamine (14-methyl-hexadecanoyl, anteiso-C17) + 0.0085871 Phosphatidylethanolamine (15-methyl-hexadecanoyl, iso-C17) + 0.0085871 Phosphatidylglycerol (dioctadecanoyl, n-C18:0) + 0.0085871 Phosphatidylglycerol (14-methyl-hexadecanoyl, anteiso-C17) + 0.0085871 Phosphatidylglycerol (15-methyl-hexadecanoyl, iso-C17) + 0.17619 L-phenylalanine + 0.0079397 Protoheme + 0.16103 L-proline + Protein biosynthesis + 0.0079397 Putrescine + 0.0079397 Pyridoxal 5-phosphate + 0.0079397 Ubiquinone-8 + 0.0079397 Riboflavin + RNA transcription + 0.21675 L-serine + 0.0079397 Siroheme + 0.0079397 sulfate + 0.0079397 Spermidine + 0.0018061 Stearoyllipoteichoic acid (n=24), linked, unsubstituted + 0.0018061 Stearoyllipoteichoic acid (n=24), linked, N-acetyl-D-glucosamine + 0.0018061 Stearoyllipoteichoic acid (n=24), linked, D-alanine substituted + 0.0018061 Stearoyllipoteichoic acid (n=24), linked, glucose substituted + 0.0018061 minor teichoic acid (acetylgalactosamine glucose phosphate, n=30) + 0.0079397 5,6,7,8-Tetrahydrofolate + 0.0079397 Thiamine diphosphate + 0.18684 L-threonine + 0.054496 L-tryptophan + 0.11104 L-tyrosine + 0.0018061 Undecaprenyl diphosphate + 0.028225 UTP + 0.30772 L-valine + 0.0079397 Zinc => 0.0072242 Peptidoglycan polymer (n-1 subunits) + 41.257 ADP + 0.0079397 apoprotein + Produced biomass + 0.0079397 Cobinamide + 0.0079397 5,6-Dimethylbenzimidazole + 45.354 Water + 41.2491 hydrogenphosphate + 0.18489 Diphosphate